One subsystem of AGORA 1.03 Anaerococcus vaginalis ATCC 51170, a genome-scale metabolic model of Anaerococcus vaginalis ATCC 51170: 7 reactions and 6 genes.

- L-alanine + H2O + NAD+ <=> H+ + NADH + Ammonium + pyruvate in the cytosol. Alanine dehydrogenase (EC 1.4.1.1), encoded by g.2788.peg.1581.
- L-alanine <=> D-alanine in the cytosol. Alanine Racemase (EC 5.1.1.1), encoded by 655811.4.peg.158.
- 2 D-alanine + ATP => ADP + D-Alanyl-D-alanine + H+ + phosphate in the cytosol. D-alanine--D-alanine ligase (EC 6.3.2.4), encoded by unknown gene.
- N-acetyl-L-aspartate(2-) + H2O => acetate + L-aspartate(1-) in the cytosol. N-Acetyl-L-Aspartate Amidohydrolase (EC 3.5.1.14, 3.5.1.15), encoded by g.2788.peg.1466.
- L-aspartate(1-) + ATP + Ammonium => AMP + L-asparagine + H+ + Diphosphate in the cytosol. asparagine synthetase (EC 6.3.1.1, 6.3.5.4), encoded by 655811.4.peg.1317.
- L-aspartate(1-) => Fumarate + Ammonium in the cytosol. L-aspartase (EC 4.3.1.1), encoded by g.2788.peg.1572.
- 2-Oxoglutarate + L-aspartate(1-) <=> L-glutamate(1-) + Oxaloacetate in the cytosol. Aspartate Transaminase (EC 2.6.1.1), encoded by 655811.4.peg.490.

Genes: g.2788.peg.1581, 655811.4.peg.158, 655811.4.peg.1317, g.2788.peg.1572, 655811.4.peg.490, g.2788.peg.1466

Subsystem: Alanine and aspartate metabolism